EMBL GEMs Gracilibacillus timonensis Marseille P2481: Alanine and Aspartate Metabolism
Organism: Gracilibacillus timonensis Marseille P2481
4 reactions and 5 genes.
The model file names no subsystems; reactions are grouped by the subsystem or pathway that their identifiers have in BiGG, VMH, KEGG or MetaCyc, so a group may be only a fragment of its pathway.

- L-Alanine <-> D-Alanine in the cytosol. Alanine racemase (EC 5.1.1.1), encoded by WP_066187461.1.
- 2-Oxoglutarate + L-Alanine <-> L-Glutamate + Pyruvate in the cytosol. L-alanine transaminase (EC 2.6.1.2), encoded by WP_066188624.1.
- 2-Oxoglutarate + L-Aspartate <-> L-Glutamate + Oxaloacetate in the cytosol. Aspartate transaminase (EC 2.6.1.1), encoded by WP_066193255.1.
- L-Aspartate + ATP + L-Glutamine + H2O -> AMP + L-Asparagine + L-Glutamate + H+ + Diphosphate in the cytosol. Asparagine synthase (glutamine-hydrolysing) (EC 6.3.5.4), encoded by WP_066186726.1 or WP_066187031.1.